One subsystem of YH_bin_32_pep (JianfengLiu1/Biohydrogen_GEMs_iMeta), a genome-scale metabolic model of an organism or community that the file does not name: 9 reactions and 1 gene.
The model file names no subsystems; reactions are grouped by the subsystem or pathway that their identifiers have in BiGG, VMH, KEGG or MetaCyc, so a group may be only a fragment of its pathway.

1. 3 hydroxyacyl Coa dehydratase   3R  3 hydroxyoctanoyl CoA
   (R)-Hydroxyoctanoyl-CoA <-> H2O + Trans-Oct-2-enoyl-CoA  (cytosol)
   Genes: YH_bin_32_GM002265

2. R  Hydroxyacyl CoANADP oxidoreductase
   3 oxo 7Z tetradecenyl CoA + H+ + NADPH <-> (R)-3-hydroxy-cis-myristol-7-eoyl-CoA + NADP+  (cytosol)

3. 3 hydroxyacyl Coa dehydratase   3R  3 hydroxy  7Z  tetradecenyl CoA
   (R)-3-hydroxy-cis-myristol-7-eoyl-CoA <-> H2O + Trans cis tetradeca 2 7 dienoyl CoA  (cytosol)

4. 3R  3 Hydroxyacyl CoANADP oxidoreductase
   3 oxoheptanoyl CoA + H+ + NADPH <-> 3 Hydroxyheptanoyl CoA + NADP+  (cytosol)

5. 3 hydroxyacyl Coa dehydratase   3R  3 hydroxyheptanoyl CoA
   3 Hydroxyheptanoyl CoA <-> H2O + Hep 2 enoyl CoA  (cytosol)
   Genes: YH_bin_32_GM002265

6. 3R  3 Hydroxyacyl CoANADP oxidoreductase
   3 Oxononanoyl CoA + H+ + NADPH <-> 3 Hydroxynonanoyl CoA + NADP+  (cytosol)

7. 3 hydroxyacyl Coa dehydratase   3R  3 hydroxynonanoyl CoA
   3 Hydroxynonanoyl CoA <-> H2O + Nona 2 enoyl CoA  (cytosol)
   Genes: YH_bin_32_GM002265

8. R  Hydroxyacyl CoANADP oxidoreductase
   3 Oxo 6 acetylthiohexanoyl CoA + H+ + NADPH <-> 3 Hydroxy 6 acetylthiohexanoyl CoA + NADP+  (cytosol)

9. 3 hydroxyacyl Coa dehydratase   3R  3 hydroxy 6 acetylthiohexanoyl CoA
   3 Hydroxy 6 acetylthiohexanoyl CoA <-> 6 acetylthiohex 2 enoyl CoA + H2O  (cytosol)
   Genes: YH_bin_32_GM002265

Subsystem: PHAs Metabolism